blankName (saracardoso/Metabolic_Models): Lysine metabolism
Organism: Homo sapiens
37 reactions and 46 genes.

1. MAR04239, EC 1.2.4.2
   2-oxoadipate + CoA + NAD+ => CO2 + glutaryl-CoA + NADH  (mitochondria)
   Genes: DLD and OGDH and DLST
   Evidence: PMID 10676873
   Rhea 30796, 30795; KEGG R01933; MetaNetX MNXR94818 Closed in the default model.

2. Acyl Coenzyme A Dehydrogenase for Glutaryl Coenzyme A, Forming Trans-Delta-2-Glutaryl Coenzyme A
   FAD + glutaryl-CoA => FADH2 + Trans-Delta-2-Glutaryl Coenzyme A  (mitochondria)
   Evidence: PMID 16573641, 18348873, 16111821

3. Acyl Coenzyme A Dehydrogenase for Glutaryl Coenzyme A, Forming 3-Hydroxy-Glutaryl Coenzyme A
   H2O + Trans-Delta-2-Glutaryl Coenzyme A => 3-Hydroxy-Glutaryl Coenzyme A  (mitochondria)
   Evidence: PMID 16573641, 18348873, 16111821

4. Formation of 3-Hydroxy-Glutarate
   H2O + 3-Hydroxy-Glutaryl Coenzyme A => CoA + H+ + 3-Hydroxy-Glutarate  (mitochondria)
   Evidence: PMID 16573641, 18348873, 16111821

5. Formation of Glutaconyl Coenzyme A
   FAD + glutaryl-CoA => FADH2 + Glutaconyl Coenzyme A  (mitochondria)
   Evidence: PMID 16573641, 18348873, 16111821, 15922108 Closed in the default model.

6. Formation of Glutaconic Acid
   H2O + Glutaconyl Coenzyme A => CoA + H+ + Glutaconate  (mitochondria)
   Evidence: PMID 16573641, 18348873, 16111821, 15922108 Closed in the default model.

7. MAR04596, EC 2.6.1.39
   2-oxoadipate + glutamate <=> AKG + L-2-aminoadipate  (cytosol)
   Genes: AADAT
   Evidence: PMID 8087205
   KEGG R01939; MetaNetX MNXR95160

8. MAR06979, EC 1.14.11.8
   AKG + N6,N6,N6-trimethyl-L-lysine + O2 => 3-hydroxy-N6,N6,N6-trimethyl-L-lysine + CO2 + succinate  (cytosol)
   Genes: TMLHE
   KEGG R03451; MetaNetX MNXR108181

9. MAR06980, EC 2.1.2.1
   3-hydroxy-N6,N6,N6-trimethyl-L-lysine + H+ => 4-trimethylammoniobutanal + glycine  (cytosol)
   Genes: SHMT2
   MetaNetX MNXR100143

10. MAR06981, EC 1.2.1.47
   4-trimethylammoniobutanal + H2O + NAD+ => gamma-butyrobetaine + 2 H+ + NADH  (cytosol)
   Genes: ALDH9A1
   KEGG R03283; MetaNetX MNXR108074

11. MAR06982, EC 1.4.11.1
   AKG + gamma-butyrobetaine + O2 => CO2 + L-carnitine + succinate  (cytosol)
   Genes: BBOX1
   KEGG R02397; MetaNetX MNXR96215 Closed in the default model.

12. MAR04599, EC 1.2.4.2
   2-oxoadipate + H+ + lipoamide => CO2 + S-glutaryldihydrolipoamide  (mitochondria)
   Genes: OGDH or DHTKD1 or OGDHL
   Evidence: PMID 10676873
   KEGG R01940; MetaNetX MNXR102246, MNXR107241

13. MAR06415, EC 2.3.1.61
   CoA + S-glutaryldihydrolipoamide => dihydrolipoamide + glutaryl-CoA  (mitochondria)
   Genes: DLST
   Evidence: PMID 9620315
   KEGG R02571; MetaNetX MNXR100213, MNXR107586

14. MAR04740, EC 1.14.17.1
   1-piperideine-6-carboxylate + H+ + H2O => 2-aminoadipate 6-semialdehyde  (cytosol)
   Evidence: PMID 3443096, 3443096, 7759508, 7759508, 9763470, 3443096, 7759508, 3443096, 9763470, 7759508, 3443096, 9763470, 7759508, 9763470, 3443096, 9763470, 7759508, 3443096, 3443096, 9763470, 7759508, 9763470, 7759508, 3443096, 9763470, 7759508, 3443096, 9763470, 7759508, 9763470
   KEGG R02317; MetaNetX MNXR95152 Closed in the default model.

15. MAR04737, EC 1.2.1.31
   2-aminoadipate 6-semialdehyde + H2O + NAD+ => 2 H+ + L-2-aminoadipate + NADH  (cytosol)
   Genes: ALDH7A1
   Evidence: PMID 2160277
   KEGG R03102; MetaNetX MNXR95158

16. MAR08017
   H2O + lysine + O2 => 6-amino-2-oxohexanoate + H+ + H2O2 + NH3  (peroxisome)
   KEGG R00447; MetaNetX MNXR101262

17. MAR08018
   6-amino-2-oxohexanoate => delta1-piperideine-2-carboxylate + H2O  (peroxisome)
   KEGG R04175; MetaNetX MNXR95853

18. MAR08019
   delta1-piperideine-2-carboxylate + H+ + NADH => L-pipecolate + NAD+  (peroxisome)
   KEGG R02201; MetaNetX MNXR94712

19. MAR08021, EC 1.5.3.1, 1.5.3.7
   L-pipecolate + O2 => 1-piperideine-6-carboxylate + H+ + H2O2  (peroxisome)
   Genes: PIPOX
   KEGG R02204; MetaNetX MNXR101132 Closed in the default model.

20. MAR08025, EC 2.1.1.43
   [protein]-L-lysine + SAM => H+ + histone-N6-methyl-L-lysine + SAH  (nucleus)
   Genes: (KMT2C and KMT2B) or (KMT2C and KMT2D) or KMT2E or SETD1A or SUV39H1 or DOT1L or EZH2 or EZH1 or NSD2 or KMT5B or ASH1L or KMT2A or KMT5C or SETDB2 or SETD1B or SETDB1 or SETD7 or NSD3 or SUV39H2 or NSD1 or SETMAR or EHMT1 or SETD2 or KMT5A or EHMT2
   MetaNetX MNXR101259

21. MAR08026, EC 2.1.1.43
   histone-N6-methyl-L-lysine + SAM => [protein]-N6,N6-dimethyl-L-lysine + H+ + SAH  (nucleus)
   Genes: (KMT2C and KMT2B) or (KMT2C and KMT2D) or KMT2E or SETD1A or SUV39H1 or DOT1L or EZH2 or EZH1 or NSD2 or KMT5B or ASH1L or KMT2A or KMT5C or SETDB2 or SETD1B or SETDB1 or SETD7 or NSD3 or SUV39H2 or NSD1 or SETMAR or EHMT1 or SETD2 or KMT5A or EHMT2
   MetaNetX MNXR101260

22. MAR08027, EC 2.1.1.43
   [protein]-N6,N6-dimethyl-L-lysine + SAM => [protein]-N6,N6,N6-trimethyl-L-lysine + H+ + SAH  (nucleus)
   Genes: (KMT2C and KMT2B) or (KMT2C and KMT2D) or KMT2E or SETD1A or SUV39H1 or DOT1L or EZH2 or EZH1 or NSD2 or KMT5B or ASH1L or KMT2A or KMT5C or SETDB2 or SETD1B or SETDB1 or SETD7 or NSD3 or SUV39H2 or NSD1 or SETMAR or EHMT1 or SETD2 or KMT5A or EHMT2
   KEGG R04867; MetaNetX MNXR101261

23. MAR08029, EC 3.4.21.89, 3.4.-.-
   [protein]-N6,N6,N6-trimethyl-L-lysine + H2O => H+ + N6,N6,N6-trimethyl-L-lysine + [protein]  (endoplasmic reticulum)
   Genes: SPCS1 and SPCS2 and SPCS3 and SEC11A and SEC11C
   MetaNetX MNXR103039

24. Hydroxylation of 2-Oxoadipate, EC 1.1.1.172
   2-oxoadipate + H+ + NADH => NAD+ + 2-Hydroxyadipic Acid  (cytosol)
   Evidence: PMID 21962087 Closed in the default model.

25. Hydrolysis of Acetyl-Lysine, EC 3.5.1.17
   H2O + Acetyl-L-Lysine => acetate + lysine  (cytosol)
   Evidence: PMID 21962087 Closed in the default model.

26. MAR06974
   [protein] + lysine => [protein]-L-lysine + H2O  (cytosol)

27. MAR06975, EC 2.1.1.43
   [protein]-L-lysine + SAM => [protein]-N6-methyl-L-lysine + H+ + SAH  (cytosol)
   Genes: (KMT2C and KMT2B) or (KMT2C and KMT2D) or KMT2E or SETD1A or SUV39H1 or DOT1L or NSD2 or KMT5B or ASH1L or KMT2A or KMT5C or SETDB2 or SETD1B or SETDB1 or SETD7 or NSD3 or SUV39H2 or NSD1 or SETMAR or EHMT1 or SETD2 or KMT5A or SMYD3 or EHMT2
   KEGG R03875; MetaNetX MNXR108494

28. MAR06976, EC 2.1.1.43
   [protein]-N6-methyl-L-lysine + SAM => [protein]-N6,N6-dimethyl-L-lysine + H+ + SAH  (cytosol)
   Genes: (KMT2C and KMT2B) or (KMT2C and KMT2D) or KMT2E or SETD1A or SUV39H1 or DOT1L or NSD2 or KMT5B or ASH1L or KMT2A or KMT5C or SETDB2 or SETD1B or SETDB1 or SETD7 or NSD3 or SUV39H2 or NSD1 or SETMAR or EHMT1 or SETD2 or KMT5A or SMYD3 or EHMT2
   KEGG R04866; MetaNetX MNXR109175

29. MAR06977, EC 2.1.1.43
   [protein]-N6,N6-dimethyl-L-lysine + SAM => [protein]-N6,N6,N6-trimethyl-L-lysine + H+ + SAH  (cytosol)
   Genes: (KMT2C and KMT2B) or (KMT2C and KMT2D) or KMT2E or SETD1A or SUV39H1 or DOT1L or NSD2 or KMT5B or ASH1L or KMT2A or KMT5C or SETDB2 or SETD1B or SETDB1 or SETD7 or NSD3 or SUV39H2 or NSD1 or SETMAR or EHMT1 or SETD2 or KMT5A or SMYD3 or EHMT2
   KEGG R04867; MetaNetX MNXR109176

30. MAR06978, EC 3.4.21.89, 3.4.-.-
   [protein]-N6,N6,N6-trimethyl-L-lysine + H2O => [protein] + H+ + N6,N6,N6-trimethyl-L-lysine  (cytosol)
   Genes: SPCS1 and SPCS2 and SPCS3 and SEC11A and SEC11C
   KEGG R04313; MetaNetX MNXR108803

31. Formation of Homocitrulline, EC 2.1.3.8
   carbamoyl-phosphate + lysine <=> H+ + Pi + Homocitrulline  (cytosol)
   Evidence: PMID 21962087

32. Acetylation of Lysine
   acetyl-CoA + lysine => CoA + H+ + Acetyl-L-Lysine  (mitochondria)
   Evidence: PMID 21962087 Closed in the default model.

33. MAR04288, EC 1.5.1.8
   AKG + H+ + lysine + NADPH => H2O + NADP+ + saccharopine  (mitochondria)
   Genes: AASS
   KEGG R00716; MetaNetX MNXR104238 Closed in the default model.

34. MAR04667, EC 1.5.1.9
   H2O + NAD+ + saccharopine => 2-aminoadipate 6-semialdehyde + glutamate + H+ + NADH  (mitochondria)
   Genes: AASS or SCCPDH
   Evidence: PMID 235294, 4774398
   KEGG R02313; MetaNetX MNXR105347 Closed in the default model.

35. MAR04739, EC 1.2.1.31
   2-aminoadipate 6-semialdehyde + H2O + NAD+ => 2 H+ + L-2-aminoadipate + NADH  (mitochondria)
   Genes: ALDH7A1
   KEGG R03102; MetaNetX MNXR95158 Closed in the default model.

36. MAR04597, EC 2.6.1.39
   2-oxoadipate + glutamate => AKG + L-2-aminoadipate  (mitochondria)
   Genes: AADAT
   Evidence: PMID 8087205
   KEGG R01939; MetaNetX MNXR95160 Closed in the default model.

37. MAR04668, EC 1.5.1.10
   H2O + NADP+ + saccharopine => 2-aminoadipate 6-semialdehyde + glutamate + H+ + NADPH  (mitochondria)
   Genes: AASS
   Evidence: PMID 2117549
   KEGG R02315; MetaNetX MNXR104236 Closed in the default model.

Genes: DLD, OGDH, DLST, AASS, AADAT, DHTKD1, OGDHL, SCCPDH, ALDH7A1, KMT2C, KMT2B, KMT2D, KMT2E, SETD1A, SUV39H1, DOT1L, NSD2, KMT5B, ASH1L, KMT2A, KMT5C, SETDB2, SETD1B, SETDB1, SETD7, NSD3, SUV39H2, NSD1, SETMAR, EHMT1, SETD2, KMT5A, SMYD3, EHMT2, SPCS1, SPCS2, SPCS3, SEC11A, SEC11C, TMLHE, SHMT2, ALDH9A1, BBOX1, PIPOX, EZH2, EZH1